A KEGG organism pathway
Organism: Burkholderia sp. FERM BP-3421 (Prokaryotes > Bacteria > Betaproteobacteria > Burkholderia)
Genes are placed on KEGG's reference pathway by orthology. The organism may not use every step.
Only part of this genome's gene assignments is listed here.

Interactions and regulation (reference wiring, genes placed by orthology):
- Bsp3421_000401 [fimA]/Bsp3421_004574 [fimA] is linked to Heparin (relation type not given).
- Bsp3421_004642 [fhaB] is linked to Glycolipid (relation type not given).

Genes:
- Bsp3421_000401: pilus assembly protein [K07345]
- Bsp3421_004574: fimbrial protein [K07345]
- Bsp3421_002001: type I secretion system permease/ATPase [K11004]
- Bsp3421_002930: type I secretion system permease/ATPase [K11004]
- Bsp3421_004642: hemagglutinin repeat-containing protein [K15125]

The pathway described above: Pertussis - Burkholderia sp. FERM BP-3421
KEGG pathway burf05133
Class: Human Diseases > Infectious disease: bacterial

Pertussis, also known as whooping cough, is an acute respiratory infectious disease caused by a bacteria called Bordetella Pertussis. The characteristic symptoms are paroxysmal cough, inspiratory wheezing and post-tussive vomiting. Following the inhalation of respiratory secretions from an infected individual, bacteria enter the upper respiratory tract and adhere to epithelial cells. Several adhesion factors have been implicated: the filamentous hemagglutinin (FHA), fimbriae, and pertactin (Prn). Pertussis toxin (Ptx) and adenylate cyclase toxin (ACT) have been identified so far as major protein toxins of B. pertussis. PTX is a hexameric AB5-type exotoxin. Catalytic A subunit catalyzes the ADP-ribosylation of the Gi subunits of the heterotrimeric G protein, then inhibits multiple downstream pathways. ACT is able to penetrate the cytoplasmic membrane of host cells and becomes activated through the cleavage and the binding of calmodulin (CaM). Activated ACT converts ATP to cyclic AMP and subverts cellular signaling pathways.
